One subsystem of 1354.41 (emmamglass/Bacterial_Pathogens_GENRE_Database), a genome-scale metabolic model of Enterococcus hirae: 8 reactions and 11 genes.
The model file names no subsystems; reactions are grouped by the subsystem or pathway that their identifiers have in BiGG, VMH, KEGG or MetaCyc, so a group may be only a fragment of its pathway.
Gene identifiers with a prefix, such as ehr:EHR_01990, appear to be sequence matches in KEGG and can belong to other species.

reaction | equation | compartment | EC | gene rule | PMID
ATP:5-fluorodeoxyuridine 5'-phosphotransferase | Floxuridine + ATP ⇌ 5-Fluorodeoxyuridine monophosphate + ADP + H+ | cytosol | 2.7.1.21 | ehr:EHR_01990 | -
6-Methylthiopurine 5'-Monophosphate Ribonucleotide:Diphosphate Phospho-D-Ribosyltransferase | 6-Methylmercaptopurine + PRPP ⇌ 6-Methylthioinosine-5'-monophosphate + PPi + H+ | cytosol | 2.4.2.8 | ehr:EHR_05800 | -
6-Thioinosine 5'-Monophosphate:Diphosphate Phospho-D-Ribosyltransferase | Mercaptopurine + PRPP ⇌ 6-Thioinosine 5'-monophosphate + PPi + H+ | cytosol | 2.4.2.8 | ehr:EHR_05800 | -
6-thioinosine 5'-monophosphate:NAD+ oxidoreductase | 6-Thioinosine 5'-monophosphate + H2O + NAD ⇌ 6-Thioxanthine 5'-monophosphate + NADH + H+ | cytosol | 1.1.1.205 | ehr:EHR_04990 or ton:TON_1884 or mla:Mlab_1382 | -
6-Thioxanthine 5'-Monophosphate:L-Glutamine Amido-Ligase (Amp-Forming) | 6-Thioxanthine 5'-monophosphate + H2O + ATP + L-Glutamine ⇌ 6-Thioguanosine monophosphate + PPi + AMP + L-Glutamate + 3 H+ | cytosol | 6.3.5.2 | lsz:JCM16776_0247 or ehr:EHR_04745 | -
6-Thioguanosine Monophosphate:Diphosphate Phospho-D-Ribosyltransferase | Thioguanine + PRPP ⇌ PPi + H+ + 6-Thioguanosine monophosphate | cytosol | 2.4.2.8 | ehr:EHR_05800 | -
5'-deoxy-5-fluorocytidine aminohydrolase | 5'-Deoxy-5-fluorocytidine + H2O + H+ ⇌ Doxifluridine + NH3 | cytosol | 3.5.4.5 | dau:Daud_2046 or sagp:V193_04415 or ehr:EHR_04695 | -
ATP:5-fluorouridine 5'-phosphotransferase | 5-Fluorouridine + ATP ⇌ 5-Fluorouridine monophosphate + ADP + H+ | cytosol | 2.7.1.48 | ehr:EHR_03945 | -

Subsystem: Drug metabolism - other enzymes